ABC transporter branched-chain amino acid (TC 3.A.1.4.1) in an organism or community that the file does not name
Subsystem of MEintmetabat1719Balanced (celawson87/reverseEcology), a genome-scale metabolic model of an organism or community that the file does not name. It holds 3 reactions and 5 genes.

1. L-Valine-ABC transport (rxn05168), EC 3.6.3.22
   H2O [cytoplasm] + ATP [cytoplasm] + L-Valine [extracellular] => H+ [cytoplasm] + Phosphate [cytoplasm] + ADP [cytoplasm] + L-Valine [cytoplasm]
   Genes: kb|g.236100.CDS.866 or kb|g.236100.CDS.868 or kb|g.236100.CDS.870 or kb|g.236100.CDS.867 or kb|g.236100.CDS.869

2. L-Isoleucine-ABC transport (rxn05179), EC 3.6.3.22
   H2O [cytoplasm] + ATP [cytoplasm] + L-Isoleucine [extracellular] => H+ [cytoplasm] + Phosphate [cytoplasm] + ADP [cytoplasm] + L-Isoleucine [cytoplasm]
   Genes: kb|g.236100.CDS.866 or kb|g.236100.CDS.868 or kb|g.236100.CDS.870 or kb|g.236100.CDS.869 or kb|g.236100.CDS.867

3. L-Leucine-ABC transport (rxn05161), EC 3.6.3.22
   H2O [cytoplasm] + ATP [cytoplasm] + L-Leucine [extracellular] => H+ [cytoplasm] + Phosphate [cytoplasm] + ADP [cytoplasm] + L-Leucine [cytoplasm]
   Genes: kb|g.236100.CDS.866 or kb|g.236100.CDS.868 or kb|g.236100.CDS.870 or kb|g.236100.CDS.869 or kb|g.236100.CDS.867